Cardiolipin Biosynthesis CL(10:0/14:0/a-17:0/23:0) (SMP0599495)

Organism: Rattus norvegicus
Category: Metabolite Pathway / Metabolic
Propagated by homology from SMP0177634

Summary:
Cardiolipin (CL) is an important component of the inner mitochondrial membrane where it constitutes about 20% of the total lipid composition. It is essential for the optimal function of numerous enzymes that are involved in mitochondrial energy metabolism (Wikipedia). Cardiolipin biosynthesis occurs mainly in the mitochondria, but there also exists an alternative synthesis route for CDP-diacylglycerol that takes place in the endoplasmic reticulum. This second route may supplement this pathway. All membrane-localized enzymes are coloured dark green in the image. First, dihydroxyacetone phosphate (or glycerone phosphate) from glycolysis is used by the cytosolic enzyme glycerol-3-phosphate dehydrogenase [NAD(+)] to synthesize sn-glycerol 3-phosphate. Second, the mitochondrial outer membrane enzyme glycerol-3-phosphate acyltransferase esterifies an acyl-group to the sn-1 position of sn-glycerol 3-phosphate to form 1-acyl-sn-glycerol 3-phosphate (lysophosphatidic acid or LPA). Third, the enzyme 1-acyl-sn-glycerol-3-phosphate acyltransferase converts LPA into phosphatidic acid (PA or 1,2-diacyl-sn-glycerol 3-phosphate) by esterifying an acyl-group to the sn-2 position of the glycerol backbone. PA is then transferred to the inner mitochondrial membrane to continue cardiolipin synthesis. Fourth, magnesium-dependent phosphatidate cytidylyltransferase catalyzes the conversion of PA into CDP-diacylglycerol. Fifth, CDP-diacylglycerol--glycerol-3-phosphate 3-phosphatidyltransferase synthesizes phosphatidylglycerophosphate (PGP). Sixth, phosphatidylglycerophosphatase and protein-tyrosine phosphatase dephosphorylates PGP to form phosphatidylglycerol (PG). Last, cardiolipin synthase catalyzes the synthesis of cardiolipin by transferring a phosphatidyl group from a second CDP-diacylglycerol to PG. It requires a divalent metal cation cofactor.

References:
PMID 15057822, PMID 22673903, PMID 15489334, PMID 15632090